fatty acid beta-oxidation II (peroxisome) in an organism or community that the file does not name
Subsystem of 1496.5998.PATRIC.KEGGprot.bhi (csbl/cdifficile_diet_interactions), a genome-scale metabolic model of an organism or community that the file does not name. It holds 3 reactions and 6 genes.
The model file names no subsystems; reactions are grouped by the subsystem or pathway that their identifiers have in BiGG, VMH, KEGG or MetaCyc, so a group may be only a fragment of its pathway.
Identifiers like cdf:CD630_10540 are KEGG genes, often of other species, which seem to stand in for this genome's matching genes.

1. Acyl-Coa Oxidase, EC 1.3.3.6
   Hexanoyl-CoA + O2 => H2O2 + (2E)-Hexenoyl-CoA  (cytosol)
   Genes: cdf:CD630_10540 or nth:Nther_1881 or ctc:CTC_01387 or acac:EYQ97_00785 or psyt:DSAG12_01122 or fnu:FN1424

2. Acyl-Coa Oxidase, EC 1.3.3.6
   Myristoyl-CoA + O2 => (2E)-Tetradecenoyl-CoA + H2O2  (cytosol)
   Genes: psyt:DSAG12_01122

3. Acyl-Coa Oxidase, EC 1.3.3.6
   O2 + Palmitoyl-CoA => (2E)-Hexadecenoyl-CoA + H2O2  (cytosol)
   Genes: psyt:DSAG12_01122

Genes: cdf:CD630_10540, nth:Nther_1881, ctc:CTC_01387, acac:EYQ97_00785, psyt:DSAG12_01122, fnu:FN1424